1950496.0 (lanl/friendlyNets): Fatty acid elongation
Organism: Bacteroidales bacterium UBA3672
15 reactions and 2 genes.
The model file names no subsystems; reactions are grouped by the subsystem or pathway that their identifiers have in BiGG, VMH, KEGG or MetaCyc, so a group may be only a fragment of its pathway.

reaction | equation | compartment | EC | gene rule | PMID
(S)-3-Hydroxyhexadecanoyl-CoA:NAD+ oxidoreductase | NAD + (S)-3-Hydroxyhexadecanoyl-CoA ⇌ NADH + 3-Oxopalmitoyl-CoA + H+ | cytosol | 1.1.1.211, 1.1.1.35 | MDA3822263.1 | -
myristoyl-CoA:acetylCoA C-myristoyltransferase | Myristoyl-CoA + Acetyl-CoA ⇌ CoA + 3-Oxopalmitoyl-CoA | cytosol | 2.3.1.155, 2.3.1.16 | MDA3822261.1 | -
Hexanoyl-CoA:acetyl-CoA C-acyltransferase | Hexanoyl-CoA + Acetyl-CoA ⇌ 3-Oxooctanoyl-CoA + CoA | cytosol | 2.3.1.16 | MDA3822261.1 | -
(S)-Hydroxyoctanoyl-CoA:NAD+ oxidoreductase | (S)-Hydroxyoctanoyl-CoA + NAD ⇌ NADH + H+ + 3-Oxooctanoyl-CoA | cytosol | 1.1.1.211, 1.1.1.35 | MDA3822263.1 | -
(S)-3-Hydroxytetradecanoyl-CoA:NAD+ oxidoreductase | (S)-3-Hydroxytetradecanoyl-CoA + NAD ⇌ 3-Oxotetradecanoyl-CoA + NADH + H+ | cytosol | 1.1.1.211, 1.1.1.35 | MDA3822263.1 | -
(S)-Hydroxydecanoyl-CoA:NAD+ oxidoreductase | (S)-Hydroxydecanoyl-CoA + NAD ⇌ 3-Oxodecanoyl-CoA + NADH + H+ | cytosol | 1.1.1.211, 1.1.1.35 | MDA3822263.1 | -
Octanoyl-CoA:acetyl-CoA C-acyltransferase | Acetyl-CoA + Octanoyl-CoA ⇌ CoA + 3-Oxodecanoyl-CoA | cytosol | 2.3.1.16 | MDA3822261.1 | -
Decanoyl-CoA:acetyl-CoA C-acyltransferase | Acetyl-CoA + Decanoyl-CoA ⇌ 3-Oxododecanoyl-CoA + CoA | cytosol | 2.3.1.16 | MDA3822261.1 | -
(S)-3-Hydroxydodecanoyl-CoA:NAD+ oxidoreductase | (S)-3-Hydroxydodecanoyl-CoA + NAD ⇌ NADH + H+ + 3-Oxododecanoyl-CoA | cytosol | 1.1.1.211, 1.1.1.35 | MDA3822263.1 | -
(S)-Hydroxyhexanoyl-CoA:NAD+ oxidoreductase | (S)-Hydroxyhexanoyl-CoA + NAD ⇌ 3-Oxohexanoyl-CoA + NADH + H+ | cytosol | 1.1.1.211, 1.1.1.35 | MDA3822263.1 | -
butanoyl-CoA:acetyl-CoA C-butanoyltransferase | Acetyl-CoA + Butyryl-CoA ⇌ CoA + 3-Oxohexanoyl-CoA | cytosol | 2.3.1.16, 2.3.1.9 | MDA3822261.1 | -
(S)-Hydroxydecanoyl-CoA hydro-lyase | (S)-Hydroxydecanoyl-CoA → H2O + (2E)-Decenoyl-CoA | cytosol | 4.2.1.17, 4.2.1.74 | - | -
(S)-3-Hydroxydodecanoyl-CoA hydro-lyase | (S)-3-Hydroxydodecanoyl-CoA → H2O + (2E)-Dodecenoyl-CoA | cytosol | 4.2.1.17, 4.2.1.74 | - | -
(S)-Hydroxyoctanoyl-CoA hydro-lyase | (S)-Hydroxyoctanoyl-CoA → H2O + (2E)-Octenoyl-CoA | cytosol | 4.2.1.17, 4.2.1.74 | - | -
(S)-Hydroxyhexanoyl-CoA hydro-lyase | (S)-Hydroxyhexanoyl-CoA → H2O + (2E)-Hexenoyl-CoA | cytosol | 4.2.1.-, 4.2.1.17, 4.2.1.74 | - | -

Genes: MDA3822263.1, MDA3822261.1